One subsystem of B_producta (DriesClose/Validation-PaRMMoSaHN), a genome-scale metabolic model of an organism or community that the file does not name: 23 reactions and 2 genes.

1. 2,5-dioxopentanoate:NADP+ 5-oxidoreductase, EC 1.2.1.3, 1.1.1.70
   H2O + NADP + 2,5-Dioxopentanoate <-> 2 H+ + 2-Oxoglutarate + NADPH  (cytosol)
   Genes: OCPOBL_10960 or OCPOBL_13455

2. Acetaldehyde:NAD+ oxidoreductase, EC 1.2.1.3, 1.1.1.70
   H2O + NAD + Acetaldehyde -> 2 H+ + NADH + Acetate  (cytosol)
   Genes: OCPOBL_10960 or OCPOBL_13455

3. 3-aminopropanal:NAD+ oxidoreductase, EC 1.2.1.3, 1.1.1.70
   2 H+ + NADH + beta-Alanine <-> H2O + NAD + 3-Aminopropanal  (cytosol)
   Genes: OCPOBL_10960 or OCPOBL_13455

4. D-Glyceraldehyde:NAD+ oxidoreductase, EC 1.2.1.3, 1.1.1.70
   H2O + NAD + D-Glyceraldehyde -> 2 H+ + NADH + Glycerate  (cytosol)
   Genes: OCPOBL_10960 or OCPOBL_13455

5. 4-Aminobutyraldehyde:NAD+ oxidoreductase, EC 1.2.1.3, 1.1.1.70
   H2O + NADP + 4-Aminobutanal -> 2 H+ + NADPH + GABA  (cytosol)
   Genes: OCPOBL_10960 or OCPOBL_13455

6. 4-aminobutanal:NAD+ 1-oxidoreductase, EC 1.2.1.3, 1.1.1.70
   H2O + NAD + 4-Aminobutanal -> 2 H+ + NADH + GABA  (cytosol)
   Genes: OCPOBL_10960 or OCPOBL_13455

7. Indole-3-acetaldehyde:NAD+ oxidoreductase, EC 1.2.1.3, 1.1.1.70
   H2O + NAD + Indoleacetaldehyde <-> 2 H+ + NADH + Indoleacetate  (cytosol)
   Genes: OCPOBL_10960 or OCPOBL_13455

8. 2-Propyn-1-al:NAD+ oxidoreductase, EC 1.2.1.3, 1.1.1.70
   H2O + NAD + 2-Propyn-1-al <-> 2 H+ + NADH + Propynoate  (cytosol)
   Genes: OCPOBL_10960 or OCPOBL_13455

9. D-Glucuronolactone:NAD+ oxidoreductase, EC 1.2.1.3, 1.1.1.70
   2 H2O + NAD + Glucurone -> 3 H+ + NADH + D-Glucarate  (cytosol)
   Genes: OCPOBL_10960 or OCPOBL_13455

10. 4-Trimethylammoniobutanal:NAD+ 1-oxidoreductase, EC 1.2.1.3, 1.1.1.70
   H2O + NAD + 4-Trimethylammoniobutanal <-> 2 H+ + NADH + gamma-butyrobetaine  (cytosol)
   Genes: OCPOBL_10960 or OCPOBL_13455

11. 3,4-Dihydroxyphenylacetaldehyde:NAD+ oxidoreductase, EC 1.2.1.3, 1.1.1.70
   H2O + NAD + Protocatechuatealdehyde <-> 2 H+ + NADH + Homoprotocatechuate  (cytosol)
   Genes: OCPOBL_10960 or OCPOBL_13455

12. (S)-Methylmalonate semialdehyde:NAD+ oxidoreductase, EC 1.2.1.3, 1.1.1.70
   H2O + NAD + 3-Oxo-2-methylpropanoate <-> 2 H+ + NADH + Methylmalonate  (cytosol)
   Genes: OCPOBL_10960 or OCPOBL_13455

13. Imidazole acetaldehyde:NAD+ oxidoreductase, EC 1.2.1.3, 1.1.1.70
   H2O + NAD + Imidazole acetaldehyde <-> 2 H+ + NADH + 4-Imidazoleacetate  (cytosol)
   Genes: OCPOBL_10960 or OCPOBL_13455

14. 3alpha,7alpha-Dihydroxy-5beta-cholestan-26-al:NAD+ oxidoreductase, EC 1.2.1.3, 1.1.1.70
   H2O + NAD + 3alpha,7alpha-Dihydroxy-5beta-cholestan-26-al <-> 2 H+ + NADH + 3alpha,7alpha-Dihydroxy-5beta-cholestanate  (cytosol)
   Genes: OCPOBL_10960 or OCPOBL_13455

15. 3,4-Dihydroxymandelaldehyde:NAD+ oxidoreductase, EC 1.2.1.3, 1.1.1.70
   H2O + NAD + 3,4-Dihydroxymandelaldehyde <-> 2 H+ + NADH + Dihydroxymandelic acid  (cytosol)
   Genes: OCPOBL_10960 or OCPOBL_13455

16. 3-Methoxy-4-hydroxyphenylglycolaldehyde:NAD+ oxidoreductase, EC 1.2.1.3, 1.1.1.70
   H2O + NAD + 3-Methoxy-4-hydroxyphenylglycolaldehyde <-> 2 H+ + NADH + Vanillylmandelic acid  (cytosol)
   Genes: OCPOBL_10960 or OCPOBL_13455

17. 5-Hydroxyindoleacetaldehyde:NAD+ oxidoreductase, EC 1.2.1.3, 1.1.1.70
   H2O + NAD + 5-Hydroxyindoleacetaldehyde <-> 2 H+ + NADH + 5-Hydroxyindoleacetate  (cytosol)
   Genes: OCPOBL_10960 or OCPOBL_13455

18. N4-Acetylaminobutanal:NAD+ oxidoreductase, EC 1.2.1.3, 1.1.1.70
   H2O + NAD + N4-Acetylaminobutanal <-> 2 H+ + NADH + 4-Acetamidobutanoate  (cytosol)
   Genes: OCPOBL_10960 or OCPOBL_13455

19. Chloroacetaldehyde:NAD+ oxidoreductase, EC 1.2.1.3, 1.1.1.70
   H2O + NAD + 2-Chloroethanal <-> 2 H+ + NADH + Chloroacetic acid  (cytosol)
   Genes: OCPOBL_10960 or OCPOBL_13455

20. Aldehyde:NAD+ oxidoreductase, EC 1.2.1.3, 1.1.1.70
   H2O + NAD + Perillaldehyde <-> 2 H+ + NADH + Perillic acid  (cytosol)
   Genes: OCPOBL_10960 or OCPOBL_13455

21. 1-octanal dehydrogenase (NAD+), EC 1.2.1.3, 1.1.1.70
   H2O + NAD + octanal <-> 2 H+ + NADH + octanoate  (cytosol)
   Genes: OCPOBL_10960 or OCPOBL_13455

22. fatty aldehyde dehydrogenase, EC 1.2.1.3, 1.1.1.70
   H2O + NAD + 1-Octanal <-> 2 H+ + NADH + octanoate  (cytosol)
   Genes: OCPOBL_10960 or OCPOBL_13455

23. 3-Butyn-1-al:NAD+ oxidoreductase, EC 1.2.1.3, 1.1.1.70
   H2O + NAD + 3-Butyn-1-al <-> 2 H+ + NADH + 3-Butynoate  (cytosol)
   Genes: OCPOBL_10960 or OCPOBL_13455

Subsystem: limonene degradation IV (anaerobic)